Cholesterol metabolism in Streptococcus agalactiae GB00084
Subsystem of AGORA2 Streptococcus agalactiae GB00084, a genome-scale metabolic model of Streptococcus agalactiae GB00084, version 2.01. It holds 4 reactions and 3 genes.

1. Dimethylallyltranstransferase, EC 2.5.1.1
   Dimethylallyl diphosphate + Isopentenyl diphosphate => Geranyl diphosphate + Diphosphate  (cytosol)
   Genes: unknown genes and SAG0308_RS116620

2. Geranyltranstransferase, EC 2.5.1.10
   Geranyl diphosphate + Isopentenyl diphosphate => Farnesyl diphosphate + Diphosphate  (cytosol)
   Genes: (unknown gene and SAG0308_RS116620 and unknown genes or SAG0308_RS116620

3. Farnesyltranstransferase, EC 2.5.1.29
   Farnesyl diphosphate + Isopentenyl diphosphate => 2-trans,6-trans,10-trans-geranylgeranyl diphosphate(3-) + Diphosphate  (cytosol)
   Genes: SAG0308_RS112865

4. Farnesyltranstransferase (Trans, Trans, Cis-Geranylgeranyl Diphosphate-Generating), EC 2.5.1.-
   Farnesyl diphosphate + Isopentenyl diphosphate => Diphosphate + trans,trans,cis-Geranylgeranyl diphosphate  (cytosol)
   Genes: SAG0308_RS113540

Genes: SAG0308_RS116620, SAG0308_RS112865, SAG0308_RS113540